# Cardiolipin Biosynthesis CL(i-14:0/18:2(9Z,11Z)/i-21:0/i-21:0) (SMP0702962)

Organism: Rattus norvegicus
Category: Metabolite Pathway / Metabolic
Propagated by homology from SMP0242344

## Summary
Cardiolipin (CL) is an important component of the inner mitochondrial membrane where it constitutes about 20% of the total lipid composition. It is essential for the optimal function of numerous enzymes that are involved in mitochondrial energy metabolism (Wikipedia). Cardiolipin biosynthesis occurs mainly in the mitochondria, but there also exists an alternative synthesis route for CDP-diacylglycerol that takes place in the endoplasmic reticulum. This second route may supplement this pathway. All membrane-localized enzymes are coloured dark green in the image. First, dihydroxyacetone phosphate (or glycerone phosphate) from glycolysis is used by the cytosolic enzyme glycerol-3-phosphate dehydrogenase [NAD(+)] to synthesize sn-glycerol 3-phosphate. Second, the mitochondrial outer membrane enzyme glycerol-3-phosphate acyltransferase esterifies an acyl-group to the sn-1 position of sn-glycerol 3-phosphate to form 1-acyl-sn-glycerol 3-phosphate (lysophosphatidic acid or LPA). Third, the enzyme 1-acyl-sn-glycerol-3-phosphate acyltransferase converts LPA into phosphatidic acid (PA or 1,2-diacyl-sn-glycerol 3-phosphate) by esterifying an acyl-group to the sn-2 position of the glycerol backbone. PA is then transferred to the inner mitochondrial membrane to continue cardiolipin synthesis. Fourth, magnesium-dependent phosphatidate cytidylyltransferase catalyzes the conversion of PA into CDP-diacylglycerol. Fifth, CDP-diacylglycerol--glycerol-3-phosphate 3-phosphatidyltransferase synthesizes phosphatidylglycerophosphate (PGP). Sixth, phosphatidylglycerophosphatase and protein-tyrosine phosphatase dephosphorylates PGP to form phosphatidylglycerol (PG). Last, cardiolipin synthase catalyzes the synthesis of cardiolipin by transferring a phosphatidyl group from a second CDP-diacylglycerol to PG. It requires a divalent metal cation cofactor.

## References
PMID 15057822, PMID 22673903, PMID 15489334, PMID 15632090